One subsystem of . (ModelSEED/MicrobiomeNotebooks), a genome-scale metabolic model of [Clostridium] nexile DSM 1787: 8 reactions and 9 genes.
The model file names no subsystems; reactions are grouped by the subsystem or pathway that their identifiers have in BiGG, VMH, KEGG or MetaCyc, so a group may be only a fragment of its pathway.

1. 2-Deoxy-D-ribose 1-phosphate 1,5-phosphomutase, EC 5.4.2.7
   deoxyribose-1-phosphate <=> deoxyribose-5-phosphate  (cytosol)
   Genes: IDEEIE_00090

2. 2-deoxy-D-ribose-5-phosphate acetaldehyde-lyase (D-glyceraldehyde-3-phosphate-forming), EC 4.1.2.4
   deoxyribose-5-phosphate <=> Acetaldehyde + Glyceraldehyde3-phosphate  (cytosol)
   Genes: IDEEIE_00075

3. sedoheptulose-7-phosphate:D-glyceraldehyde-3-phosphate glyceronetransferase, EC 2.2.1.2
   Glyceraldehyde3-phosphate + Sedoheptulose7-phosphate <=> D-fructose-6-phosphate + D-Erythrose4-phosphate  (cytosol)
   Genes: IDEEIE_00720

4. Sedoheptulose-7-phosphate:D-glyceraldehyde-3-phosphate glycolaldehyde transferase, EC 2.2.1.1
   Glyceraldehyde3-phosphate + Sedoheptulose7-phosphate <=> ribose-5-phosphate + D-Xylulose5-phosphate  (cytosol)
   Genes: IDEEIE_00725 or IDEEIE_00730 or IDEEIE_00730 or IDEEIE_00725

5. D-ribose-5-phosphate aldose-ketose-isomerase, EC 5.3.1.6
   ribose-5-phosphate <=> D-Ribulose5-phosphate  (cytosol)
   Genes: IDEEIE_17270

6. D-Ribulose-5-phosphate 3-epimerase, EC 5.1.3.1
   D-Ribulose5-phosphate <=> D-Xylulose5-phosphate  (cytosol)
   Genes: IDEEIE_06260

7. ATP:D-ribose-5-phosphate diphosphotransferase, EC 2.7.6.1
   ATP + ribose-5-phosphate <=> AMP + H+ + PRPP  (cytosol)
   Genes: IDEEIE_00645 or IDEEIE_10405

8. D-Ribose 1,5-phosphomutase, EC 5.4.2.2, 5.4.2.7
   Ribose 1-phosphate <=> ribose-5-phosphate  (cytosol)
   Genes: IDEEIE_00090

Genes: IDEEIE_17270, IDEEIE_06260, IDEEIE_00720, IDEEIE_00090, IDEEIE_00075, IDEEIE_00645, IDEEIE_10405, IDEEIE_00725, IDEEIE_00730

Subsystem: Pentose phosphate pathway